Tyrosine metabolism in Ilumatobacter coccineum YM16-304
Subsystem of Path2Models BMID000000142181, a genome-scale metabolic model of Ilumatobacter coccineum YM16-304. It holds 9 reactions and 10 genes.
The model assigns no subsystems; reactions are grouped by the KEGG pathway of their KEGG reaction, so a group may be only a fragment of its pathway. Arrows are two-way because the pipeline did not curate directions.

1. Succinate-semialdehyde:NADP+ oxidoreductase (MNXR4910_i), EC 1.2.1.16, 1.2.1.79
   2 H(+) + succinate(2-) + NADPH ⇌ 4-oxobutanoate + H2O + NADP(+)  (intracellular)
   Genes: YM304_25600 or YM304_35970
   KEGG R00714

2. Succinate-semialdehyde:NAD+ oxidoreductase (MNXR4909_i), EC 1.2.1.16, 1.2.1.24
   2 H(+) + NADH(2-) + succinate(2-) ⇌ 4-oxobutanoate + H2O + NAD(+)  (intracellular)
   Genes: YM304_25600 or YM304_35970
   KEGG R00713

3. 3,4-dihydroxyphenylethyleneglycol:NAD+ oxidoreductase (MNXR111_i), EC 1.1.1.1
   3,4-dihydroxyphenylethyleneglycol + NAD(+) ⇌ H(+) + NADH(2-) + 3,4-dihydroxymandelaldehyde  (intracellular)
   Genes: YM304_35030
   KEGG R04880

4. 4-Hydroxyphenylethanol:NAD+ oxidoreductase (MNXR15629_i), EC 1.1.1.1, 1.1.1.90
   H(+) + NADH(2-) + (4-hydroxyphenyl)acetaldehyde ⇌ 2-(4-hydroxyphenyl)ethanol + NAD(+)  (intracellular)
   Genes: YM304_17650 or YM304_31500
   KEGG R04304

5. 4-hydroxy-2-oxo-heptandioate succinate semialdehyde-lyase (pyruvate-forming) (MNXR59271_i), EC 4.1.2.-, 4.1.2.n4
   4-oxobutanoate + pyruvate ⇌ 4-hydroxy-2-ketopimelate  (intracellular)
   Genes: YM304_07120
   KEGG R01645, R01647

6. Homogentisate:oxygen 1,2-oxidoreductase (decyclizing) (MNXR2959_i), EC 1.13.11.5
   H(+) + 4-maleylacetoacetate ⇌ homogentisate + dioxygen  (intracellular)
   Genes: YM304_05260
   KEGG R02519

7. L-Tyrosine:oxygen oxidoreductase (deaminating) (MNXR14134_i), EC 1.4.3.2
   H(+) + H2O + dioxygen + L-tyrosine zwitterion ⇌ H(+) + NH4(+) + 3-(4-hydroxyphenyl)pyruvate + hydrogen peroxide  (intracellular)
   Genes: YM304_13070 or YM304_20060 or YM304_22610
   KEGG R00729

8. L-tyrosine:2-oxoglutarate aminotransferase (MNXR32524_i), EC 2.6.1.1, 2.6.1.5, 2.6.1.57, 2.6.1.9
   2-oxoglutarate + L-tyrosine zwitterion ⇌ 3-(4-hydroxyphenyl)pyruvate + L-glutamate  (intracellular)
   Genes: YM304_20060 or YM304_13070 or YM304_22610
   KEGG R00734

9. L-tyrosine:pyruvate aminotransferase (MNXR18726_i), EC 2.6.1.58
   pyruvate + L-tyrosine zwitterion ⇌ 3-(4-hydroxyphenyl)pyruvate + L-alanine zwitterion  (intracellular)
   Genes: YM304_13070 or YM304_20060 or YM304_22610
   KEGG R09254